Phenylalanine, tyrosine and tryptophan biosynthesis in Clostridium sp. CAG:413
Subsystem of 1262803.0 (lanl/friendlyNets), a genome-scale metabolic model of Clostridium sp. CAG:413. It holds 11 reactions and 8 genes.
The model file names no subsystems; reactions are grouped by the subsystem or pathway that their identifiers have in BiGG, VMH, KEGG or MetaCyc, so a group may be only a fragment of its pathway.

- Shikimate + NADP ⇌ 3-Dehydroshikimate + NADPH + H+ in the cytosol. Shikimate:NADP+ 3-oxidoreductase (EC 1.1.1.25, 1.1.1.282), encoded by CDC09754.1.
- H2O + Phosphoenolpyruvate + D-Erythrose4-phosphate → Phosphate + DAHP in the cytosol. Phosphoenolpyruvate:D-erythrose-4-phosphate C-(1-carboxyvinyl)transferase (phosphate hydrolysing, 2-carboxy-2-oxoethyl-forming) (EC 2.5.1.54, 4.1.2.15), encoded by CDC09764.1.
- DAHP → 5-Dehydroquinate + Phosphate in the cytosol. 2-Dehydro-3-deoxy-D-arabino-heptonate 7-phosphate phosphate-lyase (cyclyzing) (EC 4.2.3.4), encoded by CDC09750.1.
- 5-Dehydroquinate → H2O + 3-Dehydroshikimate in the cytosol. 3-Dehydroquinate hydro-lyase (EC 4.2.1.10), encoded by CDC09756.1.
- ATP + Shikimate → ADP + H+ + 3-phosphoshikimate in the cytosol. ATP:shikimate 3-phosphotransferase (EC 2.7.1.71), no gene assigned.
- 3-phosphoshikimate + Phosphoenolpyruvate ⇌ Phosphate + 5-O--1-Carboxyvinyl-3-phosphoshikimate in the cytosol. Phosphoenolpyruvate:3-phosphoshikimate 5-O-(1-carboxyvinyl)-transferase (EC 2.5.1.19), encoded by CDC09759.1.
- 5-O--1-Carboxyvinyl-3-phosphoshikimate → Phosphate + Chorismate in the cytosol. 5-O-(1-Carboxyvinyl)-3-phosphoshikimate phosphate-lyase (chorismate-forming) (EC 4.2.3.5), encoded by CDC09751.1.
- Chorismate → Prephenate in the cytosol. Chorismate pyruvatemutase (EC 5.4.99.5), encoded by CDC09748.1.
- NAD + Prephenate → NADH + p-hydroxyphenylpyruvate + CO2 in the cytosol. Prephenate:NAD+ oxidoreductase(decarboxylating) (EC 1.3.1.12), encoded by CDC09762.1 or CDC09759.1.
- NADP + Prephenate → NADPH + CO2 + p-hydroxyphenylpyruvate in the cytosol. Prephenate:NADP+ oxidoreductase(decarboxylating) (EC 1.3.1.13), encoded by CDC09762.1.
- H+ + Prephenate → Phenylpyruvate + H2O + CO2 in the cytosol. prephenate hydro-lyase (decarboxylating; phenylpyruvate-forming) (EC 4.2.1.51, 4.2.1.91), encoded by CDC09748.1.